One subsystem of bin_41 (msysbio/microbetag), a genome-scale metabolic model of an organism or community that the file does not name: 9 reactions and 13 genes.
The model file names no subsystems; reactions are grouped by the subsystem or pathway that their identifiers have in BiGG, VMH, KEGG or MetaCyc, so a group may be only a fragment of its pathway.

reaction | equation | compartment | EC | gene rule | PMID
Beta-glucosidase | Cellobiose + H2O <=> 2 D-Glucose | cytosol | 3.2.1.21, 3.2.1.74 | SCN18_26_2_15_R1_F_scaffold_124_76800_78593__ or SCN18_26_2_15_R1_F_scaffold_79_84270_86510__ | -
Maltose 6  phosphate glucosidase | H2O + Maltose 6'-phosphate <=> D-Glucose 6-phosphate + D-Glucose | cytosol | 3.2.1.122 | - | -
RXN-12960 | ATP + Maltose <=> ADP + H+ + Alpha-maltose 1-phosphate | cytosol | - | SCN18_26_2_15_R1_F_scaffold_10_107459_109141__ | -
Maltosyltransferase  4 units specific | 2 Alpha-maltose 1-phosphate => Glycogen 4 units linear glucan + 2 Phosphate | cytosol | - | SCN18_26_2_15_R1_F_scaffold_10_101467_103512__ | -
1 4 alpha glucan branching enzyme  glyg4n   bglyg4n | Glycogen 4 units linear glucan => Branching glycogen 4 units | cytosol | - | SCN18_26_2_15_R1_F_scaffold_10_99198_101438__ | -
Glycogen debranching enzyme  bglyg4n   glyg4n | Branching glycogen 4 units => Glycogen 4 units linear glucan | cytosol | - | SCN18_26_2_15_R1_F_scaffold_100_136059_138200__ | -
Isoamylase | Branching glycogen 4 units + H2O => Maltotetraose | cytosol | - | SCN18_26_2_15_R1_F_scaffold_100_136059_138200__ | -
Alpha glucosidase | H2O + Maltose => 2 D-Glucose | cytosol | 3.2.1.20 | SCN18_26_2_15_R1_F_scaffold_104_84205_85809__ or SCN18_26_2_15_R1_F_scaffold_10_195467_197152__ or SCN18_26_2_15_R1_F_scaffold_10_293965_295521__ or SCN18_26_2_15_R1_F_scaffold_142_74236_76071__ or SCN18_26_2_15_R1_F_scaffold_155_37379_39724__ or SCN18_26_2_15_R1_F_scaffold_48_90975_92672__ | -
MNXR86162 | Maltose + Phosphate => H2O + Maltose 6'-phosphate | cytosol | - | SCN18_26_2_15_R1_F_scaffold_190_3115_4827__ | -

Genes: SCN18_26_2_15_R1_F_scaffold_124_76800_78593__, SCN18_26_2_15_R1_F_scaffold_79_84270_86510__, SCN18_26_2_15_R1_F_scaffold_10_99198_101438__, SCN18_26_2_15_R1_F_scaffold_100_136059_138200__, SCN18_26_2_15_R1_F_scaffold_10_107459_109141__, SCN18_26_2_15_R1_F_scaffold_104_84205_85809__, SCN18_26_2_15_R1_F_scaffold_10_195467_197152__, SCN18_26_2_15_R1_F_scaffold_10_293965_295521__, SCN18_26_2_15_R1_F_scaffold_142_74236_76071__, SCN18_26_2_15_R1_F_scaffold_155_37379_39724__, SCN18_26_2_15_R1_F_scaffold_48_90975_92672__, SCN18_26_2_15_R1_F_scaffold_10_101467_103512__, SCN18_26_2_15_R1_F_scaffold_190_3115_4827__

Subsystem: Starch and sucrose metabolism